KBase model GCF_000022265.1: Terpenoid backbone biosynthesis
Organism: Geotalea daltonii FRC-32
12 reactions and 8 genes.
The model file names no subsystems; reactions are grouped by the subsystem or pathway that their identifiers have in BiGG, VMH, KEGG or MetaCyc, so a group may be only a fragment of its pathway.

reaction | equation | compartment | EC | gene rule | PMID
dimethyallyl diphosphate:NADP+ oxidoreductase | NADPH + H+ + 1-Hydroxy-2-methyl-2-butenyl 4-diphosphate → H2O + NADP + DMAPP | cytosol | 1.17.1.2 | GEOB_RS11750 | -
Dimethylallyl-diphosphate:isopentenyl-diphosphate | Isopentenyldiphosphate + DMAPP → PPi + H+ + Geranyldiphosphate | cytosol | 2.5.1.1 | GEOB_RS13030 and GEOB_RS07625 | -
Geranyl-diphosphate:isopentenyl-diphosphate geranyltrans-transferase | Isopentenyldiphosphate + Geranyldiphosphate → PPi + H+ + Farnesyldiphosphate | cytosol | 2.5.1.10 | GEOB_RS13030 and GEOB_RS07625 | -
trans,trans-Farnesyl-diphosphate:isopentenyl-diphosphate farnesyltranstransferase | Isopentenyldiphosphate + Farnesyldiphosphate → PPi + H+ + Geranylgeranyl diphosphate | cytosol | 2.5.1.29 | GEOB_RS07625 | -
Undecaprenyl diphosphate synthase | 8 Isopentenyldiphosphate + Farnesyldiphosphate ⇌ 8 PPi + 8 H+ + Bactoprenyl diphosphate | cytosol | 2.5.1.31 | GEOB_RS07555 | -
1-Deoxy-D-xylulose-5-phosphate isomeroreductase | NADP + 2-C-methyl-D-erythritol4-phosphate ⇌ NADPH + H+ + 1-deoxy-D-xylulose5-phosphate | cytosol | 1.1.1.267 | GEOB_RS07545 | -
1-hydroxy-2-methyl-2-(E)-butenyl 4-diphosphate reductase (dmpp) | NADH + H+ + 1-Hydroxy-2-methyl-2-butenyl 4-diphosphate → H2O + NAD + DMAPP | cytosol | 1.17.1.2 | GEOB_RS11750 | -
isopentenyl-diphosphate:NAD+ oxidoreductase | NADH + H+ + 1-Hydroxy-2-methyl-2-butenyl 4-diphosphate → H2O + NAD + Isopentenyldiphosphate | cytosol | 1.17.1.2 | GEOB_RS11750 | -
CTP: 2-C-Methyl-D-erythritol 4-phosphate cytidylyltransferase | CTP + 2-C-methyl-D-erythritol4-phosphate ⇌ PPi + 4--cytidine5-diphospho-2-C-methyl-D-erythritol | cytosol | 2.7.7.60 | GEOB_RS02775 | -
ATP:4-(Cytidine 5'-diphospho)-2-C-methyl-D-erythritol 2-phosphotransferase | ATP + 4--cytidine5-diphospho-2-C-methyl-D-erythritol ⇌ ADP + H+ + 2-phospho-4--cytidine5-diphospho-2-C-methyl-D-erythritol | cytosol | 2.7.1.148 | GEOB_RS07785 | -
2-Phospho-4-(cytidine 5'-diphospho)-2-C-methyl-D-erythritol CMP-lyase (cyclizing) | 2-phospho-4--cytidine5-diphospho-2-C-methyl-D-erythritol ⇌ CMP + 2-C-methyl-D-erythritol2-4-cyclodiphosphate | cytosol | 4.6.1.12 | GEOB_RS02770 | -
isopentenyl-diphosphate:NAD(P)+ oxidoreductase | NADPH + H+ + 1-Hydroxy-2-methyl-2-butenyl 4-diphosphate → H2O + NADP + Isopentenyldiphosphate | cytosol | 1.17.1.2 | GEOB_RS11750 | -